One subsystem of Gut microbiome atlas model msp_1241, a genome-scale metabolic model of Alistipes sp. Zagget8 (metagenomic species pangenome msp_1241): 10 reactions.
The model file names no subsystems; reactions are grouped by the subsystem or pathway that their identifiers have in BiGG, VMH, KEGG or MetaCyc, so a group may be only a fragment of its pathway.

1. (R)-Mevalonate:NAD+ oxidoreductase (CoA-acetylating), EC 1.1.1.88
   2 NAD + CoA + Mevalonic acid <=> 2 NADH + 2 H+ + HMG-CoA  (cytosol)

2. ATP:(R)-5-phosphomevalonate phosphotransferase, EC 2.7.4.2
   ATP + 5-phosphomevalonate <=> ADP + 5-diphosphomevalonate  (cytosol)

3. ATP:(R)-5-diphosphomevalonate carboxy-lyase (dehydrating), EC 4.1.1.33
   ATP + 5-diphosphomevalonate => ADP + Phosphate + CO2 + Isopentenyldiphosphate  (cytosol)

4. Isopentenyl-diphosphate delta3-delta2-isomerase, EC 5.3.3.2
   Isopentenyldiphosphate <=> DMAPP  (cytosol)

5. Dimethylallyl-diphosphate:isopentenyl-diphosphate, EC 2.5.1.1, 2.5.1.10, 2.5.1.29
   Isopentenyldiphosphate + DMAPP => PPi + Geranyldiphosphate  (cytosol)

6. Geranyl-diphosphate:isopentenyl-diphosphate geranyltrans-transferase, EC 2.5.1.1, 2.5.1.10, 2.5.1.29
   Isopentenyldiphosphate + Geranyldiphosphate => PPi + Farnesyldiphosphate  (cytosol)

7. trans,trans-Farnesyl-diphosphate:isopentenyl-diphosphate, EC 2.5.1.29
   Isopentenyldiphosphate + Farnesyldiphosphate => PPi + Geranylgeranyl diphosphate  (cytosol)

8. decaprenyl synthase, EC 2.5.1.91
   7 Isopentenyldiphosphate + Farnesyldiphosphate => 7 PPi + all trans Decaprenyl diphosphate  (cytosol)

9. ATP: 4-(Cytidine 5'-diphospho)-2-C-methyl-D-erythritol, EC 2.7.1.148
   ATP + 4--cytidine5-diphospho-2-C-methyl-D-erythritol <=> ADP + 2-phospho-4--cytidine5-diphospho-2-C-methyl-D-erythritol  (cytosol)

10. (E)-4-hydroxy-3-methylbut-2-en-1-yl-diphosphate:oxidized ferredoxinoxidoreductase (hydrating), EC 1.17.7.1
   2-C-methyl-D-erythritol2-4-cyclodiphosphate + 2 Reducedferredoxin <=> H2O + 1-Hydroxy-2-methyl-2-butenyl 4-diphosphate + 2 Oxidizedferredoxin  (cytosol)

Subsystem: Terpenoid backbone biosynthesis